Fatty acid elongation in an organism or community that the file does not name
Subsystem of MEint885 (celawson87/reverseEcology), a genome-scale metabolic model of an organism or community that the file does not name. It holds 12 reactions and 3 genes.
The model file names no subsystems; reactions are grouped by the subsystem or pathway that their identifiers have in BiGG, VMH, KEGG or MetaCyc, so a group may be only a fragment of its pathway.

reaction | equation | compartment | EC | gene rule | PMID
rxn03241_c: (S)-3-Hydroxytetradecanoyl-CoA hydro-lyase | (S)-3-Hydroxytetradecanoyl-CoA <=> H2O + (2E)-Tetradecenoyl-CoA | cytosol | 4.2.1.17, 4.2.1.74 | MEint885_CDS_110 or MEint885_CDS_38 | -
rxn06510_c: Lauroyl-CoA:acetyl-CoA C-acyltransferase | Acetyl-CoA + Lauroyl-CoA <=> CoA + 3-Oxotetradecanoyl-CoA | cytosol | 2.3.1.16 | MEint885_CDS_350 | -
rxn03245_c: (S)-Hydroxydecanoyl-CoA hydro-lyase | (S)-Hydroxydecanoyl-CoA <=> H2O + (2E)-Decenoyl-CoA | cytosol | 4.2.1.17, 4.2.1.74 | MEint885_CDS_110 or MEint885_CDS_38 | -
rxn02911_c: (S)-3-Hydroxydodecanoyl-CoA hydro-lyase | (S)-3-Hydroxydodecanoyl-CoA <=> H2O + (2E)-Dodecenoyl-CoA | cytosol | 4.2.1.17, 4.2.1.74 | MEint885_CDS_110 or MEint885_CDS_38 | -
rxn03248_c: Hexanoyl-CoA:acetyl-CoA C-acyltransferase | Acetyl-CoA + Hexanoyl-CoA <=> CoA + 3-Oxooctanoyl-CoA | cytosol | 2.3.1.16 | MEint885_CDS_350 | -
rxn03250_c: (S)-Hydroxyhexanoyl-CoA hydro-lyase | (S)-Hydroxyhexanoyl-CoA <=> H2O + (2E)-Hexenoyl-CoA | cytosol | 4.2.1.-, 4.2.1.17, 4.2.1.74 | MEint885_CDS_110 or MEint885_CDS_38 | -
rxn02804_c: myristoyl-CoA:acetylCoA C-myristoyltransferase | Acetyl-CoA + Myristoyl-CoA <=> CoA + 3-Oxopalmitoyl-CoA | cytosol | 2.3.1.155, 2.3.1.16 | MEint885_CDS_350 | -
rxn00874_c: Acetyl-CoA:acetyl-CoA C-acetyltransferase | Acetyl-CoA + Butyryl-CoA <=> CoA + 3-Oxohexanoyl-CoA | cytosol | 2.3.1.16, 2.3.1.9 | MEint885_CDS_350 | -
rxn03240_c: (S)-3-Hydroxyhexadecanoyl-CoA hydro-lyase | (S)-3-Hydroxyhexadecanoyl-CoA <=> H2O + (2E)-Hexadecenoyl-CoA | cytosol | 4.2.1.17, 4.2.1.74 | MEint885_CDS_110 or MEint885_CDS_38 | -
rxn03243_c: Decanoyl-CoA:acetyl-CoA C-acyltransferase | Acetyl-CoA + Decanoyl-CoA <=> CoA + 3-Oxododecanoyl-CoA | cytosol | 2.3.1.16 | MEint885_CDS_350 | -
rxn03247_c: (S)-Hydroxyoctanoyl-CoA hydro-lyase | (S)-Hydroxyoctanoyl-CoA <=> H2O + (2E)-Octenoyl-CoA | cytosol | 4.2.1.17, 4.2.1.74 | MEint885_CDS_110 or MEint885_CDS_38 | -
rxn02680_c: Octanoyl-CoA:acetyl-CoA C-acyltransferase | Acetyl-CoA + Octanoyl-CoA <=> CoA + 3-Oxodecanoyl-CoA | cytosol | 2.3.1.16 | MEint885_CDS_350 | -